Triacylglycerol Degradation TG(16:0/22:0/20:0) (SMP0012595, PW013458)

Organism: Arabidopsis thaliana
Category: Metabolite Pathway / Metabolic

Description
In higher plants, the primary seed storage reserve is triacylglycerol rather than carbohydrates. Thus, triacylglycerol degradation is an important pathway from which plants obtain energy for growth. First, triacylglycerol lipase, an enzyme localized to the oil body (storage vacuole) membrane, catalyzes the conversion of a triglyceride into a 1,2-diglyceride. Second, the predicted enzyme diglyceride lipase (coloured orange in the image) is theorized to catalyze the conversion of a 1,2-diglyceride iinto a 2-acylglycerol. Third, a 2-acylglycerol is spontaneously converted into a 1-monoglyceride. Fourth, acylhydrolase catalyzes the conversion of a 1-monoglyceride into glycerol. Fifth, glycerol kinase catalyzes the conversion of glycerol into glycerol 3-phosphate. Sixth, glycerol-3-phosphate dehydrogenase (coloured dark green in the image), localized to the mitochondrial inner membrane, catalyzes the conversion of glycerol 3-phosphate into glycerone phosphate.

Steps
1. Water + TG(16:0/22:0/20:0) => Arachidic acid + Hydrogen Ion + DG(16:0/22:0/0:0); enzyme: triacylglycerol lipase (SDP1); EC 3.1.1.3
2. Water + DG(16:0/22:0/0:0) => MG(0:0/22:0/0:0) + Palmitic acid + Hydrogen Ion; enzyme: diglyceride lipase (?); EC 3.1.1.34/3.1.1.79
3. MG(0:0/22:0/0:0) => MG(22:0/0:0/0:0); spontaneous
4. Water + MG(22:0/0:0/0:0) => Glycerol + Hydrogen Ion + Behenic acid; enzyme: acylhydrolase (DSEL); EC 3.1.1.23
5. Glycerol + Adenosine triphosphate <=> Adenosine diphosphate + Hydrogen Ion + Glycerol 3-phosphate; enzyme: glycerol kinase (NHO1); EC 2.7.1.30
6. Transport: Glycerol 3-phosphate [Cytosol] => Glycerol 3-phosphate [Mitochondrial Inner Membrane]; transporter: glycerol 3-phosphate transporter (?)
7. Glycerol 3-phosphate + an electron-transfer quinone => Glycerone phosphate + electron-transfer quinol; enzyme: glycerol-3-phosphate dehydrogenase (SDP6); EC 1.1.5.3

Linked pathways
diacylglycerol and triacylglycerol biosynthesis via TG(16:0/22:0/20:0)

Proteins
glycerol kinase (NHO1, Q9M8L4); acylhydrolase (DSEL, O49523); glycerol 3-phosphate transporter (?, Z0Z000); glycerol-3-phosphate dehydrogenase (SDP6, Q9SS48); diglyceride lipase (?, Z0Z000); triacylglycerol lipase (SDP1, Q9LZA6)

Metabolites
Adenosine diphosphate; Adenosine triphosphate; Arachidic acid; Behenic acid; DG(16:0/22:0/0:0); Glycerol; Glycerol 3-phosphate; Glycerone phosphate; Hydrogen Ion; MG(0:0/22:0/0:0); MG(22:0/0:0/0:0); Palmitic acid; TG(16:0/22:0/20:0); Water; an electron-transfer quinone; electron-transfer quinol

References
PMID 22303259, PMID 21477884, PMID 14756771, PMID 12586344, PMID 11130712, PMID 27862469, PMID 11130713